Cardiolipin Biosynthesis CL(11:0/i-17:0/23:0/23:0) (SMP0188473)

Organism: Homo sapiens
Category: Metabolite Pathway / Metabolic

Summary
Cardiolipin (CL) is an important component of the inner mitochondrial membrane where it constitutes about 20% of the total lipid composition. It is essential for the optimal function of numerous enzymes that are involved in mitochondrial energy metabolism (Wikipedia). Cardiolipin biosynthesis occurs mainly in the mitochondria, but there also exists an alternative synthesis route for CDP-diacylglycerol that takes place in the endoplasmic reticulum. This second route may supplement this pathway. All membrane-localized enzymes are coloured dark green in the image. First, dihydroxyacetone phosphate (or glycerone phosphate) from glycolysis is used by the cytosolic enzyme glycerol-3-phosphate dehydrogenase [NAD(+)] to synthesize sn-glycerol 3-phosphate. Second, the mitochondrial outer membrane enzyme glycerol-3-phosphate acyltransferase esterifies an acyl-group to the sn-1 position of sn-glycerol 3-phosphate to form 1-acyl-sn-glycerol 3-phosphate (lysophosphatidic acid or LPA). Third, the enzyme 1-acyl-sn-glycerol-3-phosphate acyltransferase converts LPA into phosphatidic acid (PA or 1,2-diacyl-sn-glycerol 3-phosphate) by esterifying an acyl-group to the sn-2 position of the glycerol backbone. PA is then transferred to the inner mitochondrial membrane to continue cardiolipin synthesis. Fourth, magnesium-dependent phosphatidate cytidylyltransferase catalyzes the conversion of PA into CDP-diacylglycerol. Fifth, CDP-diacylglycerol--glycerol-3-phosphate 3-phosphatidyltransferase synthesizes phosphatidylglycerophosphate (PGP). Sixth, phosphatidylglycerophosphatase and protein-tyrosine phosphatase dephosphorylates PGP to form phosphatidylglycerol (PG). Last, cardiolipin synthase catalyzes the synthesis of cardiolipin by transferring a phosphatidyl group from a second CDP-diacylglycerol to PG. It requires a divalent metal cation cofactor.

References
PMID 16678169, PMID 21173190, PMID 22409430, PMID 18238778, PMID 16460752, PMID 24549054, PMID 7772607, PMID 14702039, PMID 17974005